superpathway of phospholipid biosynthesis I (bacteria) in Hoylesella enoeca
Subsystem of 76123.5 (emmamglass/PATHGENN), a genome-scale metabolic model of Hoylesella enoeca. It holds 3 reactions.
The model file names no subsystems; reactions are grouped by the subsystem or pathway that their identifiers have in BiGG, VMH, KEGG or MetaCyc, so a group may be only a fragment of its pathway.

1. Acyl-Coa:Sn-Glycerol-3-Phosphate 1-O-Acyltransferase, EC 2.3.1.15
   Glycerol-3-phosphate + strcoa <=> 1-octadecanoyl-sn-glycerol 3-phosphate + CoA  (cytosol)

2. 1-Acylglycerolphosphate Acyltransferase, EC 2.3.1.51
   strcoa + 1-octadecanoyl-sn-glycerol 3-phosphate <=> CoA + (2R)-2,3-bis(octadecanoyloxy)propyl phosphate  (cytosol)

3. Cytidine Diphosphoglyceride Pyrophosphorylase, EC 2.7.7.41
   (2R)-2,3-bis(octadecanoyloxy)propyl phosphate + CTP <=> CDP-1,2-dioctadecanoylglycerol + PPi  (cytosol)